One subsystem of 426430.24 (emmamglass/PATHGENN), a genome-scale metabolic model of Staphylococcus aureus subsp. aureus str. Newman: 17 reactions and 15 genes.
The model file names no subsystems; reactions are grouped by the subsystem or pathway that their identifiers have in BiGG, VMH, KEGG or MetaCyc, so a group may be only a fragment of its pathway.
Gene identifiers with a prefix, such as sau:SA0667, appear to be sequence matches in KEGG and can belong to other species.

reaction | equation | compartment | EC | gene rule | PMID
7-carboxy-7-carbaguanine:ammonia ligase (ADP-forming) | 2-amino-4-oxo-4,7-dihydro-3H-pyrrolo[2,3-d]pyrimidine-5-carboxylate + ATP + NH3 => 7-Cyano-7-deazaguanine + H2O + ADP + Phosphate + H+ | cytosol | 6.3.4.20 | sau:SA0667 | -
Gtp 8,9-Hydrolase | H2O + GTP => Formamidopyrimidine nucleoside triphosphate + H+ | cytosol | 3.5.4.16 | sam:MW0521 or gsa:FOC50_08435 | -
Formamidopyrimidine Nucleoside Triphosphate Amidohydrolase | H2O + Formamidopyrimidine nucleoside triphosphate <=> 2,5-Diaminopyrimidine nucleoside triphosphate + Formate + H+ | cytosol | 3.5.4.16 | sam:MW0521 or gsa:FOC50_08435 | -
2,5-Diaminopyrimidine Nucleoside Triphosphate Mutase | 2,5-Diaminopyrimidine nucleoside triphosphate <=> 2,5-Diamino-6-(5'-triphosphoryl-3',4'-trihydroxy-2'-oxopentyl)- amino-4-oxopyrimidine | cytosol | 3.5.4.16 | sam:MW0521 or gsa:FOC50_08435 | -
2-Amino-4-Hydroxy-6-(Erythro-1,2,3-Trihydroxypropyl) Dihydropteridine Triphosphate Hydrolase | 2,5-Diamino-6-(5'-triphosphoryl-3',4'-trihydroxy-2'-oxopentyl)- amino-4-oxopyrimidine => H2O + 7,8-Dihydroneopterin 3'-triphosphate | cytosol | 3.5.4.16 | sam:MW0521 or gsa:FOC50_08435 | -
Dihydroneopterin triphosphate pyrophosphatase | 7,8-Dihydroneopterin 3'-triphosphate + H2O => PPi + Dihydroneopterin phosphate + H+ | cytosol | 3.6.1.-, 3.6.1.67 | hpaz:K756_02040 | -
2-Amino-4-Hydroxy-6-(Erythro-1,2,3-Trihydroxypropyl) Dihydropteridine Triphosphate Phosphohydrolase (Alkaline Optimum) | 3 H2O + 7,8-Dihydroneopterin 3'-triphosphate => Dihydroneopterin + 3 Phosphate + 2 H+ | cytosol | 3.1.3.1 | llm:llmg_1854 or sac:SACOL2648 | -
Dihydroneopterin Aldolase | Dihydroneopterin <=> Glycolaldehyde + 6-hydroxymethyl dihydropterin | cytosol | 4.1.2.25 | sau:SA0473 | -
2-amino-4-hydroxy-6-hydroxymethyldihydropteridine diphosphokinase | 6-hydroxymethyl dihydropterin + ATP <=> 2-Amino-4-hydroxy-6-hydroxymethyl-7-8-dihydropteridinediphosphate + AMP + 2 H+ | cytosol | 2.7.6.3 | sam:MW0471 | -
(2-amino-4-hydroxy-7,8-dihydropteridin-6-yl)methyl-diphosphate:4-aminobenzoate 2-amino-4-hydroxydihydropteridine-6-methenyltransferase | ABEE + 2-Amino-4-hydroxy-6-hydroxymethyl-7-8-dihydropteridinediphosphate => PPi + Dihydropteroate | cytosol | 2.5.1.15 | sae:NWMN_0476 | -
7,8-dihydrofolate synthetase | Dihydropteroate + ATP + L-Glutamate => Dihydrofolate + ADP + Phosphate + H+ | cytosol | 6.3.2.12, 6.3.2.17 | sau:SA1487 | -
2-Amino-4-hydroxy-6-hydroxymethyl-7,8-dihydropteridine:4- | ABEE + 6-hydroxymethyl dihydropterin <=> H2O + Dihydropteroate | cytosol | 2.5.1.15 | sae:NWMN_0476 | -
2-Amino-4-Hydroxy-6-(Erythro-1,2,3-Trihydroxypropyl) Dihydropteridine Triphosphate Lyase | 7,8-Dihydroneopterin 3'-triphosphate <=> Triphosphate + 6-Pyruvoyltetrahydropterin | cytosol | 4.2.3.12 | sau:SA0666 | -
7,8-Dihydroneopterin 3'-Triphosphate Acetaldehyde-Lyase (6-Carboxy-5,6,7,8-Tetrahydropterin And Triphosphate-Forming) | H2O + 7,8-Dihydroneopterin 3'-triphosphate <=> 2-amino-4-oxo-3,4,5,6,7,8-hexahydropteridine-6-carboxylate + H+ + Acetaldehyde + Triphosphate | cytosol | 4.1.2.50 | sau:SA0666 | -
Aminodeoxychorismate Synthase | L-Glutamine + Chorismate <=> ADC + L-Glutamate | cytosol | 2.6.1.85 | saa:SAUSA300_0699 or sau:SA0668 | -
Aminodeoxychorismate Lyase | ADC => ABEE + Pyruvate + H+ | cytosol | 4.1.3.38 | sau:SA0670 | -
Molybdenum Cofactor Biosynthesis Protein 1 | H2O + GTP => 8-amino-2,12,12-trihydroxy-4,4a,5a,6,9,10,11,11a,12,12a-decahydro-[1,3,2]dioxaphosphinino[4',5':5,6]pyrano[3,2-g]pteridine 2-oxide + PPi + H+ | cytosol | 4.1.99.18 | sau:SA2063 | -

Subsystem: Folate biosynthesis